2702.173 (emmamglass/ProbioticsAndWomensHealth): Fructose and mannose metabolism
Organism: Gardnerella vaginalis
4 reactions and 4 genes.
The model file names no subsystems; reactions are grouped by the subsystem or pathway that their identifiers have in BiGG, VMH, KEGG or MetaCyc, so a group may be only a fragment of its pathway.
Gene identifiers with a prefix, such as gva:HMPREF0424_0114, appear to be sequence matches in KEGG and can belong to other species.

reaction | equation | compartment | EC | gene rule | PMID
D-Fructose 1-phosphate D-glyceraldehyde-3-phosphate-lyase | D-fructose-1-phosphate <=> D-Glyceraldehyde + Glycerone-phosphate | cytosol | 4.1.2.13 | gva:HMPREF0424_0114 | -
Protein-N(pai)-phosphohistidine:sugar N(pai)-phosphotransferase | D-Mannitol + Protein N-pros-phosphohistidine <=> Protein histidine + 1-O-phosphonato-D-mannitol | cytosol | 2.7.1.69 | dat:HRM2_08670 | -
ATP:D-fructose 6-phosphotransferase | D-Fructose + ATP <=> ADP + H+ + 6-O-phosphonato-beta-D-fructofuranose | cytosol | 2.7.1.1, 2.7.1.4 | gva:HMPREF0424_0462 | -
D-Mannose 6-phosphate 1,6-phosphomutase | D-Mannose1-phosphate <=> D-mannose-6-phosphate | cytosol | 5.4.2.8 | fsl:EJO69_03760 | -